One subsystem of Pseudomonas fluorescens PfO-1 SEED model (ModelSEED/ProjectNotebooks), a genome-scale metabolic model of Pseudomonas fluorescens: 34 reactions and 22 genes.

- (R)-3-Hydroxydecanoyl-[acyl-carrier protein] <-> H2O + (2E)-Decenoyl-[acp] in the cytosol. (3R)-3-Hydroxybutanoyl-[acyl-carrier-protein] hydro-lyase (EC 2.3.1.85), encoded by peg.1169 or peg.4470.
- NADH + H+ + (2E)-Decenoyl-[acp] -> NAD + Decanoyl-ACP in the cytosol. Decanoyl-[acyl-carrier protein]:malonyl-CoA (EC 1.3.1.9), encoded by peg.2337.
- H+ + Decanoyl-ACP + Malonyl-acyl-carrierprotein- -> CO2 + 3-oxododecanoyl-acp + ACP in the cytosol. Decanoyl-[acyl-carrier protein]:malonyl-[acyl-carrier-protein] (EC 2.3.1.41), encoded by (peg.1602 and peg.4057 and peg.4058) or (peg.1602 and peg.4413) or peg.4471.
- NADP + D-3-Hydroxydodecanoyl-[acp] <-> NADPH + H+ + 3-oxododecanoyl-acp in the cytosol. (3R)-3-Hydroxydodecanoyl-[acyl-carrier-protein]:NADP+ oxidoreductase (EC 1.1.1.100), encoded by peg.1796 or peg.336 or peg.3512 or peg.3849 or peg.4415 or peg.5488.
- H2O + ACP <-> Phosphopantetheine + apo-ACP in the cytosol. [Acyl-carrier-protein] 4'-pantetheine-phosphohydrolase (EC 3.1.4.14), encoded by peg.612.
- CoA + apo-ACP <-> Adenosine 3-5-bisphosphate + ACP in the cytosol. CoA:apo-[acyl-carrier-protein] pantetheinephosphotransferase (EC 2.7.8.7), encoded by peg.4685.
- Acetyl-CoA + ACP <-> CoA + Acetyl-ACP in the cytosol. acetyl-CoA:[acyl-carrier-protein] S-acetyltransferase (EC 2.3.1.38), encoded by (peg.1602 and peg.4057 and peg.4058) or (peg.1602 and peg.4413).
- H+ + Malonyl-acyl-carrierprotein- + Acetyl-ACP -> CO2 + Acetoacetyl-ACP + ACP in the cytosol. Acyl-[acyl-carrier-protein]:malonyl-[acyl-carrier-protein] (EC 2.3.1.41), encoded by (peg.1602 and peg.4057 and peg.4058) or (peg.1602 and peg.4413) or peg.4471.
- NADP + (R)-3-Hydroxybutanoyl-[acyl-carrier protein] <-> NADPH + H+ + Acetoacetyl-ACP in the cytosol. (3R)-3-Hydroxybutanoyl-[acyl-carrier protein]:NADP+ oxidoreductase (EC 1.1.1.100), encoded by peg.1796 or peg.336 or peg.3512 or peg.3849 or peg.4415 or peg.5488.
- Malonyl-CoA + ACP <-> CoA + Malonyl-acyl-carrierprotein- in the cytosol. malonyl-ACP:[acyl-carrier-protein] transferase (EC 2.3.1.0), encoded by peg.4416.
- H+ + Butyryl-ACP + Malonyl-acyl-carrierprotein- -> CO2 + 3-Oxohexanoyl-[acp] + ACP in the cytosol. butyryl-[acyl-carrier protein]:malonyl-[acyl-carrier-protein] (EC 2.3.1.41), encoded by (peg.1602 and peg.4057 and peg.4058) or (peg.1602 and peg.4413) or peg.4471.
- NADP + D-3-Hydroxyhexanoyl-[acp] <-> NADPH + H+ + 3-Oxohexanoyl-[acp] in the cytosol. (3R)-3-Hydroxyhexanoyl-[acyl-carrier-protein]:NADP+ oxidoreductase (EC 1.1.1.100), encoded by peg.1796 or peg.336 or peg.3512 or peg.3849 or peg.4415 or peg.5488.
- H+ + Myristoyl-ACP + Malonyl-acyl-carrierprotein- -> CO2 + 3-oxohexadecanoyl-acp + ACP in the cytosol. Tetradecanoyl-[acyl-carrier protein]:malonyl-[acyl-carrier-protein] (EC 2.3.1.41), encoded by (peg.1602 and peg.4057 and peg.4058) or (peg.1602 and peg.4413) or peg.4471.
- NADP + R-3-hydroxypalmitoyl-acyl-carrierprotein- <-> NADPH + H+ + 3-oxohexadecanoyl-acp in the cytosol. (3R)-3-Hydroxypalmitoyl-[acyl-carrier-protein]:NADP+ oxidoreductase (EC 1.1.1.100), encoded by peg.1796 or peg.336 or peg.3512 or peg.3849 or peg.4415 or peg.5488.
- H+ + Hexanoyl-ACP + Malonyl-acyl-carrierprotein- -> CO2 + 3-oxooctanoyl-acp + ACP in the cytosol. hexanoyl-[acyl-carrier protein]:malonyl-[acyl-carrier-protein] (EC 2.3.1.41), encoded by (peg.1602 and peg.4057 and peg.4058) or (peg.1602 and peg.4413) or peg.4471.
- NADP + (R)-3-Hydroxyoctanoyl-[acyl-carrier protein] <-> NADPH + H+ + 3-oxooctanoyl-acp in the cytosol. (3R)-3-Hydroxyoctanoyl-[acyl-carrier-protein]:NADP+ oxidoreductase (EC 1.1.1.100), encoded by peg.1796 or peg.336 or peg.3512 or peg.3849 or peg.4415 or peg.5488.
- H+ + Dodecanoyl-ACP + Malonyl-acyl-carrierprotein- -> CO2 + 3-oxotetradecanoyl-acp + ACP in the cytosol. dodecanoyl-[acyl-carrier-protein]:malonyl-[acyl-carrier-protein] (EC 2.3.1.41), encoded by (peg.1602 and peg.4057 and peg.4058) or (peg.1602 and peg.4413) or peg.4471.
- NADP + HMA <-> NADPH + H+ + 3-oxotetradecanoyl-acp in the cytosol. (3R)-3-Hydroxytetradecanoyl-[acyl-carrier-protein]:NADP+ (EC 1.1.1.100), encoded by peg.1796 or peg.336 or peg.3512 or peg.3849 or peg.4415 or peg.5488.
- H+ + Octanoyl-ACP + Malonyl-acyl-carrierprotein- -> CO2 + 3-oxodecanoyl-acp + ACP in the cytosol. Octanoyl-[acyl-carrier protein]:malonyl-[acyl-carrier-protein] (EC 2.3.1.41), encoded by (peg.1602 and peg.4057 and peg.4058) or (peg.1602 and peg.4413) or peg.4471.
- NADP + (R)-3-Hydroxydecanoyl-[acyl-carrier protein] <-> NADPH + H+ + 3-oxodecanoyl-acp in the cytosol. (3R)-3-Hydroxydecanoyl-[acyl-carrier-protein]:NADP+ oxidoreductase (EC 1.1.1.100), encoded by peg.1796 or peg.336 or peg.3512 or peg.3849 or peg.4415 or peg.5488.
- D-3-Hydroxyhexanoyl-[acp] <-> H2O + (2E)-Hexenoyl-[acp] in the cytosol. (3R)-3-Hydroxybutanoyl-[acyl-carrier-protein] hydro-lyase (EC 2.3.1.85), encoded by peg.1169 or peg.4470.
- NADH + H+ + (2E)-Hexenoyl-[acp] -> NAD + Hexanoyl-ACP in the cytosol. Hexanoyl-[acyl-carrier protein]:malonyl-CoA (EC 1.3.1.9), encoded by peg.2337.
- HMA <-> H2O + (2E)-Tetradecenoyl-[acp] in the cytosol. (3R)-3-Hydroxypalmitoyl-[acyl-carrier-protein] hydro-lyase (EC 2.3.1.85), encoded by peg.1169 or peg.4470.
- NADH + H+ + (2E)-Tetradecenoyl-[acp] -> NAD + Myristoyl-ACP in the cytosol. Tetradecanoyl-[acyl-carrier protein]:malonyl-CoA (EC 1.3.1.9), encoded by peg.2337.
- (R)-3-Hydroxyoctanoyl-[acyl-carrier protein] <-> H2O + (2E)-Octenoyl-[acp] in the cytosol. (3R)-3-Hydroxybutanoyl-[acyl-carrier-protein] hydro-lyase (EC 2.3.1.85), encoded by peg.1169 or peg.4470.
- NADH + H+ + (2E)-Octenoyl-[acp] -> NAD + Octanoyl-ACP in the cytosol. Octanoyl-[acyl-carrier protein]:malonyl-CoA (EC 1.3.1.9), encoded by peg.2337.
- R-3-hydroxypalmitoyl-acyl-carrierprotein- <-> H2O + (2E)-Hexadecenoyl-[acp] in the cytosol. (3R)-3-Hydroxypalmitoyl-[acyl-carrier-protein] hydro-lyase (EC 2.3.1.85), encoded by peg.1169 or peg.4470.
- NADH + H+ + (2E)-Hexadecenoyl-[acp] -> NAD + hexadecanoyl-acp in the cytosol. Hexadecanoyl-[acyl-carrier protein]:malonyl-CoA (EC 1.3.1.9), encoded by peg.2337.
- (R)-3-Hydroxybutanoyl-[acyl-carrier protein] <-> H2O + But-2-enoyl-[acyl-carrier protein] in the cytosol. (3R)-3-Hydroxybutanoyl-[acyl-carrier-protein] hydro-lyase (EC 4.2.1.58), encoded by peg.1169 or peg.4470.
- NADH + H+ + But-2-enoyl-[acyl-carrier protein] -> NAD + Butyryl-ACP in the cytosol. Butyryl-[acyl-carrier protein]:malonyl-CoA (EC 1.3.1.9), encoded by peg.2337.
- D-3-Hydroxydodecanoyl-[acp] <-> H2O + (2E)-Dodecenoyl-[acp] in the cytosol. (3R)-3-Hydroxybutanoyl-[acyl-carrier-protein] hydro-lyase (EC 2.3.1.85), encoded by peg.1169 or peg.4470.
- NADH + H+ + (2E)-Dodecenoyl-[acp] -> NAD + Dodecanoyl-ACP in the cytosol. Dodecanoyl-[acyl-carrier protein]:malonyl-CoA (EC 1.3.1.9), encoded by peg.2337.
- Acetyl-CoA + Carboxybiotin-carboxyl-carrier protein <-> Malonyl-CoA + Holo-[carboxylase] in the cytosol. Acetyl-CoA:carbon-dioxide ligase (ADP-forming) (EC 6.4.1.2), encoded by peg.1174 and peg.2217.
- ATP + H2CO3 + Holo-[carboxylase] <-> ADP + Phosphate + H+ + Carboxybiotin-carboxyl-carrier protein in the cytosol. biotin-carboxyl-carrier-protein:carbon-dioxide ligase (ADP-forming) (EC 6.3.4.14), encoded by peg.300 and peg.301 and peg.5695.

Genes: peg.2337, peg.1169, peg.4470, peg.1796, peg.336, peg.3512, peg.3849, peg.4415, peg.5488, peg.1602, peg.4057, peg.4058, peg.4413, peg.4471, peg.1174, peg.2217, peg.612, peg.4685, peg.300, peg.301, peg.5695, peg.4416

Subsystem: Fatty Acid Biosynthesis FASII